504.11 (emmamglass/Bacterial_Pathogens_GENRE_Database): Phenylalanine metabolism
Organism: Kingella kingae
8 reactions and 15 genes.
The model file names no subsystems; reactions are grouped by the subsystem or pathway that their identifiers have in BiGG, VMH, KEGG or MetaCyc, so a group may be only a fragment of its pathway.
The model names genes by KEGG entries, such as lagg:B0E33_10030. These are probably homologs, not this organism's own genes.

- 2-Phenylacetamide + H2O + H+ <-> PACT + NH3 in the cytosol. 2-phenylacetamide amidohydrolase (EC 3.5.1.4), encoded by lagg:B0E33_10030 or vei:Veis_0353.
- ATP + CoA + PACT -> PPi + AMP + 2 H+ + Phenylacetyl-CoA in the cytosol. Phenylacetate-Coa Ligase (EC 6.2.1.30), encoded by dwd:DSCW_47150 or ccro:CMC5_069660.
- Phenylacetyl-CoA + H2O -> 2-phenylacetate + CoA + H+ in the cytosol. R09840 (EC 3.1.2.-), encoded by koc:AB185_21660.
- NADPH + O2 + H+ + Phenylacetyl-CoA -> 2-(1,2-Epoxy-1,2-dihydrophenyl)acetyl-CoA + H2O + NADP in the cytosol. Phenylacetyl-Coa:Oxygen Oxidoreductase (1,2-Epoxidizing) (EC 1.14.13.149), encoded by pcz:PCL1606_12460 or rpj:N234_19710.
- O2 + Phenylpyruvate -> 2-Hydroxyphenylacetate + CO2 in the cytosol. Phenylpyruvate Dioxygenase (EC 1.13.11.27), encoded by aqs:DKK66_18615 or hyf:DTO96_100901.
- L-Glutamate + Phenylpyruvate <-> 2-Oxoglutarate + L-Phenylalanine in the cytosol. Phenylalanine Transaminase (EC 2.6.1.1, 2.6.1.5, 2.6.1.57), encoded by pmut:DPM13_18890 or kki:KKKWG1_0120 or kki:KKKWG1_0453 or kki:KKKWG1_1220.
- Caffeoyl-CoA + S-Adenosyl-L-methionine <-> Feruloyl-CoA + S-Adenosyl-homocysteine + H+ in the cytosol. Caffeoyl-CoA O-methyltransferase (EC 2.1.1.104), encoded by npu:Npun_R3683.
- (3S)-3-Hydroxyadipyl-CoA <-> 5-Carboxy-2-pentenoyl-CoA + H2O in the cytosol. 2,3-Dehydroadipyl-Coa Hydratase (EC 4.2.1.17), encoded by dex:HWD60_13890.